One subsystem of AGORA2 Streptococcus vestibularis F0396, a genome-scale metabolic model of Streptococcus vestibularis F0396, version 2.01: 13 reactions and 15 genes.

- L-aspartate + ATP => 4-Phospho-L-aspartate + ADP in the cytosol. aspartate kinase, irreversible, encoded by 904306.3.1830.peg.
- L-Aspartate 4-semialdehyde + NADP+ + phosphate <=> 4-Phospho-L-aspartate + H+ + NADPH in the cytosol. aspartate-semialdehyde dehydrogenase (EC 1.2.1.11), encoded by 904306.3.1577_2.peg.
- Choline + NAD+ => betaine aldehyde + H+ + NADH in the cytosol. choline dehydrogenase (EC 1.1.1.-, 1.1.1.1), encoded by g.3655.peg.1035 or g.3655.peg.1796 or g.3655.peg.1230.
- S-Aminomethyldihydrolipoylprotein + 5,6,7,8-Tetrahydrofolate => Dihydrolipolprotein + 5,10-Methylenetetrahydrofolate + Ammonium in the cytosol. glycine cleavage complex (EC 2.1.2.10), encoded by g.3655.peg.130.
- L-serine + 5,6,7,8-Tetrahydrofolate <=> Glycine + H2O + 5,10-Methylenetetrahydrofolate in the cytosol. Glycine Hydroxymethyltransferase, Reversible (EC 2.1.2.1), encoded by 904306.3.1324.peg.
- L-homoserine + NAD+ <=> L-Aspartate 4-semialdehyde + H+ + NADH in the cytosol. homoserine dehydrogenase (NADH) (EC 1.1.1.3), encoded by 904306.3.1925.peg or 904306.3.1926.peg.
- L-homoserine + NADP+ <=> L-Aspartate 4-semialdehyde + H+ + NADPH in the cytosol. homoserine dehydrogenase (NADPH) (EC 1.1.1.3), encoded by 904306.3.1925.peg or 904306.3.1926.peg.
- ATP + L-homoserine => ADP + H+ + O-phosphonato-L-homoserine(2-) in the cytosol. homoserine kinase (EC 2.7.1.39), encoded by 904306.3.1927_6.peg.
- H2O + O-phosphonato-L-homoserine(2-) => phosphate + L-threonine in the cytosol. Threonine Synthase (EC 4.2.3.1), encoded by 904306.3.90.peg.
- L-threonine => 2-Oxobutanoate + Ammonium in the cytosol. L-Threonine Deaminase (EC 4.3.1.19), encoded by 904306.3.1735_1.peg.
- 3-Phospho-D-glycerate + NAD+ <=> 3-phosphonatooxypyruvate(3-) + H+ + NADH in the cytosol. 3-Phospho-D-glycerateNAD+ 2-oxidoreductase (EC 1.1.1.95), encoded by 904306.3.990.peg.
- 3-phosphonatooxypyruvate(3-) + L-glutamate => 2-Oxoglutarate + O-Phospho-L-serine in the cytosol. Phosphoserine Transaminase (EC 2.6.1.52), encoded by 904306.3.988_2.peg.
- H2O + O-Phospho-L-serine => phosphate + L-serine in the cytosol. Phosphoserine Phosphatase (L-Serine) (EC 3.1.3.3), encoded by 904306.3.998_4.peg.

Subsystem: Glycine, serine, alanine, and threonine metabolism